Biosynthesis of amino acids - Treponema pallidum subsp. pallidum Mexico A
KEGG pathway tpo01230
Organism: Treponema pallidum subsp. pallidum Mexico A (Prokaryotes > Bacteria > Spirochaetota > Treponema)
Projected from a reference pathway through KEGG orthologs, so not all of it need apply to this organism.
Class: Pathway map

[Proline biosynthesis, glutamate => proline (module M00015, complete in this genome)]
(1) L-Glutamate => L-Glutamyl 5-phosphate. ATP + L-Glutamate <=> ADP + L-Glutamyl 5-phosphate (R00239, EC 2.7.2.11). Catalysed by glutamate 5-kinase: proB (TPAMA_0351).
(2) L-Glutamyl 5-phosphate => L-Glutamate 5-semialdehyde. L-Glutamate 5-semialdehyde + Orthophosphate + NADP+ <=> L-Glutamyl 5-phosphate + NADPH + H+ (R03313, EC 1.2.1.41). Catalysed by glutamate-5-semialdehyde dehydrogenase: proA (TPAMA_0350).
(3) L-Glutamate 5-semialdehyde => (S)-1-Pyrroline-5-carboxylate. L-Glutamate 5-semialdehyde <=> (S)-1-Pyrroline-5-carboxylate + H2O (R03314). Non-enzymatic.
(4) (S)-1-Pyrroline-5-carboxylate => L-Proline. L-Proline + NADP+ <=> (S)-1-Pyrroline-5-carboxylate + NADPH + H+ (R01251, EC 1.5.1.2). Catalysed by pyrroline-5-carboxylate reductase: proC (TPAMA_0797).

[Glycolysis, core module involving three-carbon compounds (module M00002, partly present)]
(1) Glycerone phosphate <=> D-Glyceraldehyde 3-phosphate. D-Glyceraldehyde 3-phosphate <=> Glycerone phosphate (R01015, EC 5.3.1.1). Catalysed by triosephosphate isomerase (TIM): tpiA (TPAMA_0537).
(2) D-Glyceraldehyde 3-phosphate <=> 3-Phospho-D-glyceroyl phosphate. D-Glyceraldehyde 3-phosphate + Orthophosphate + NAD+ <=> 3-Phospho-D-glyceroyl phosphate + NADH + H+ (R01061, EC 1.2.1.12). Catalysed by glyceraldehyde 3-phosphate dehydrogenase (phosphorylating): gap (TPAMA_0844).
(3) 3-Phospho-D-glyceroyl phosphate <=> 3-Phospho-D-glycerate. ATP + 3-Phospho-D-glycerate <=> ADP + 3-Phospho-D-glyceroyl phosphate (R01512, EC 2.7.2.3). Catalysed by phosphoglycerate kinase: pgk (TPAMA_0538).
(4) 3-Phospho-D-glycerate <=> 2-Phospho-D-glycerate. 2-Phospho-D-glycerate <=> 3-Phospho-D-glycerate (R01518, EC 5.4.2.11). Catalysed by 2,3-bisphosphoglycerate-dependent phosphoglycerate mutase: TPAMA_0168.
(5) 2-Phospho-D-glycerate <=> Phosphoenolpyruvate. 2-Phospho-D-glycerate <=> Phosphoenolpyruvate + H2O (R00658, EC 4.2.1.11). Catalysed by enolase 1/2/3: eno (TPAMA_0817).
(6) Phosphoenolpyruvate => Pyruvate. Reaction R00200. No gene is listed for this step.

[Pentose phosphate pathway, non-oxidative phase, fructose-6P => ribose-5P (module M00007, partly present)]
(1) D-Fructose 6-phosphate + D-Glyceraldehyde 3-phosphate <=> D-Erythrose 4-phosphate + D-Xylulose 5-phosphate (R01067, EC 2.2.1.1). Catalysed by transketolase: tktA (TPAMA_0560).
(2) D-Erythrose 4-phosphate + D-Fructose 6-phosphate <=> Sedoheptulose 7-phosphate + D-Glyceraldehyde 3-phosphate. Reaction R08575. No gene is listed for this step.
(3) Sedoheptulose 7-phosphate + D-Glyceraldehyde 3-phosphate <=> D-Ribose 5-phosphate + D-Xylulose 5-phosphate (R01641, EC 2.2.1.1). Catalysed by transketolase: tktA.
(4) D-Xylulose 5-phosphate <=> D-Ribulose 5-phosphate. D-Ribulose 5-phosphate <=> D-Xylulose 5-phosphate (R01529, EC 5.1.3.1). Catalysed by ribulose-phosphate 3-epimerase: rpe (TPAMA_0945).
(5) D-Ribulose 5-phosphate <=> D-Ribose 5-phosphate. D-Ribose 5-phosphate <=> D-Ribulose 5-phosphate (R01056, EC 5.3.1.6). Catalysed by ribose 5-phosphate isomerase A: rpiA (TPAMA_0616).

[Formaldehyde assimilation, ribulose monophosphate pathway (module M00345, partly present)]
(1) D-Ribulose 5-phosphate + Formaldehyde <=> D-arabino-Hex-3-ulose 6-phosphate. Reaction R05338. No gene is listed for this step.
(2) D-arabino-Hex-3-ulose 6-phosphate <=> D-Fructose 6-phosphate. Reaction R05339. No gene is listed for this step.
(3) D-Fructose 6-phosphate <=> D-Fructose 1,6-bisphosphate. ATP + D-Fructose 6-phosphate <=> ADP + D-Fructose 1,6-bisphosphate (R00756, EC 2.7.1.11). Catalysed by 6-phosphofructokinase 1: pfk (TPAMA_0108).
(4) D-Fructose 1,6-bisphosphate <=> D-Glyceraldehyde 3-phosphate. D-Fructose 1,6-bisphosphate <=> Glycerone phosphate + D-Glyceraldehyde 3-phosphate (R01068, EC 4.1.2.13). Catalysed by fructose-bisphosphate aldolase, class II: fbaB (TPAMA_0662).

[Further reactions]
L-Methionine => S-Adenosyl-L-methionine. Orthophosphate + Diphosphate + S-Adenosyl-L-methionine <=> ATP + L-Methionine + H2O (R00177, EC 2.5.1.6). Catalysed by S-adenosylmethionine synthetase: metK (TPAMA_0794).
S-Adenosyl-L-homocysteine => S-Ribosyl-L-homocysteine. S-Adenosyl-L-homocysteine + H2O <=> S-Ribosyl-L-homocysteine + Adenine (R00194, EC 3.2.2.9). Catalysed by adenosylhomocysteine nucleosidase: TPAMA_0170.
Phenylpyruvate => L-Phenylalanine. L-Phenylalanine + 2-Oxoglutarate <=> Phenylpyruvate + L-Glutamate (R00694, EC 2.6.1.1). Catalysed by aspartate aminotransferase: TPAMA_0223.
3-(4-Hydroxyphenyl)pyruvate => L-Tyrosine. L-Tyrosine + 2-Oxoglutarate <=> 3-(4-Hydroxyphenyl)pyruvate + L-Glutamate (R00734, EC 2.6.1.1). Catalysed by aspartate aminotransferase: TPAMA_0223.
D-Ribose 5-phosphate => 5-Phospho-alpha-D-ribose 1-diphosphate. ATP + D-Ribose 5-phosphate <=> AMP + 5-Phospho-alpha-D-ribose 1-diphosphate (R01049, EC 2.7.6.1). Catalysed by ribose-phosphate pyrophosphokinase: prs (TPAMA_0294).
L-Aspartate <=> Oxaloacetate. L-Aspartate + 2-Oxoglutarate <=> Oxaloacetate + L-Glutamate (R00355, EC 2.6.1.1). Catalysed by aspartate aminotransferase: TPAMA_0223.
L-Aspartate => L-Asparagine. ATP + L-Aspartate + Ammonia <=> AMP + Diphosphate + L-Asparagine (R00483, EC 6.3.1.1). Catalysed by aspartate--ammonia ligase: asnA (TPAMA_0556).
L-Glutamine => L-Glutamate. 2 L-Glutamate + NADP+ <=> L-Glutamine + 2-Oxoglutarate + NADPH + H+ (R00114, EC 1.4.1.13). Catalysed by glutamate synthase (NADPH) small chain: gltD (TPAMA_0735).
Glycine <=> L-Serine. 5,10-Methylenetetrahydrofolate + Glycine + H2O <=> Tetrahydrofolate + L-Serine (R00945, EC 2.1.2.1). Catalysed by glycine hydroxymethyltransferase: glyA (TPAMA_0329).
(S)-1-Pyrroline-5-carboxylate => L-Proline. L-Proline + NAD+ <=> (S)-1-Pyrroline-5-carboxylate + NADH + H+ (R01248, EC 1.5.1.2). Catalysed by pyrroline-5-carboxylate reductase: proC.

[Modules complete in this genome]
PRPP biosynthesis, ribose-5P => PRPP (M00005)
Proline biosynthesis, glutamate => proline (M00015)
